blankName (saracardoso/Metabolic_Models): Beta oxidation of odd-chain fatty acids (mitochondrial)
Organism: Homo sapiens
38 reactions and 12 genes.

- FAD + heneicosanoyl-CoA => (2E)-heneicosenoyl-CoA + FADH2 in the mitochondria. MAR03170 (EC 1.3.8.7, 1.3.8.8, 1.3.8.9, 1.3.99.-), encoded by ACADVL or ACADL or ACADM or ACAD9.
- (2E)-heneicosenoyl-CoA + H2O => 3-hydroxyheneicosanoyl-CoA in the mitochondria. MAR03171 (EC 4.2.1.17), encoded by HADHA and EHHADH and ECHS1.
- 3-hydroxyheneicosanoyl-CoA + NAD+ => 3-oxoheneicosanoyl-CoA + H+ + NADH in the mitochondria. MAR03172 (EC 1.1.1.35, 1.1.1.211), encoded by HSD17B10 and HADHA and HADH.
- 3-oxoheneicosanoyl-CoA + CoA => acetyl-CoA + nonadecanoyl-CoA in the mitochondria. MAR03173 (EC 2.3.1.16, 1.1.1.211), encoded by HADHA and HADHB and ACAA2.
- FAD + nonadecanoyl-CoA => (2E)-nonadecenoyl-CoA + FADH2 in the mitochondria. MAR03174 (EC 1.3.8.7, 1.3.8.8, 1.3.8.9, 1.3.99.-), encoded by ACADVL or ACADL or ACADM or ACAD9.
- (2E)-nonadecenoyl-CoA + H2O => 3-hydroxynonadecanoyl-CoA in the mitochondria. MAR03175 (EC 4.2.1.17), encoded by HADHA and EHHADH and ECHS1.
- 3-hydroxynonadecanoyl-CoA + NAD+ => 3-oxononadecanoyl-CoA + H+ + NADH in the mitochondria. MAR03176 (EC 1.1.1.35, 1.1.1.211), encoded by HSD17B10 and HADHA and HADH.
- 3-oxononadecanoyl-CoA + CoA => acetyl-CoA + heptadecanoyl-CoA in the mitochondria. MAR03177 (EC 2.3.1.16, 1.1.1.211), encoded by HADHA and HADHB and ACAA2.
- FAD + heptadecanoyl-CoA => (2E)-heptadecenoyl-CoA + FADH2 in the mitochondria. MAR03178 (EC 1.3.8.7, 1.3.8.8, 1.3.8.9, 1.3.99.-), encoded by ACADVL or ACADL or ACADM or ACAD9.
- (2E)-heptadecenoyl-CoA + H2O => 3-hydroxyheptadecanoyl-CoA in the mitochondria. MAR03179 (EC 4.2.1.17), encoded by HADHA and EHHADH and ECHS1.
- 3-hydroxyheptadecanoyl-CoA + NAD+ => 3-oxoheptadecanoyl-CoA + H+ + NADH in the mitochondria. MAR03180 (EC 1.1.1.35, 1.1.1.211), encoded by HSD17B10 and HADHA and HADH.
- 3-oxoheptadecanoyl-CoA + CoA => acetyl-CoA + pentadecanoyl-CoA in the mitochondria. MAR03181 (EC 2.3.1.16, 1.1.1.211), encoded by HADHA and HADHB and ACAA2.
- FAD + pentadecanoyl-CoA => (2E)-pentadecenoyl-CoA + FADH2 in the mitochondria. MAR03182 (EC 1.3.8.7, 1.3.8.8, 1.3.8.9, 1.3.99.-), encoded by ACADVL or ACADL or ACADM or ACAD9.
- (2E)-pentadecenoyl-CoA + H2O => 3-hydroxypentadecanoyl-CoA in the mitochondria. MAR03183 (EC 4.2.1.17), encoded by HADHA and EHHADH and ECHS1.
- 3-hydroxypentadecanoyl-CoA + NAD+ => 3-oxopentadecanoyl-CoA + H+ + NADH in the mitochondria. MAR03184 (EC 1.1.1.35, 1.1.1.211), encoded by HSD17B10 and HADHA and HADH.
- 3-oxopentadecanoyl-CoA + CoA => acetyl-CoA + tridecanoyl-CoA in the mitochondria. MAR03185 (EC 2.3.1.16, 1.1.1.211), encoded by HADHA and HADHB and ACAA2.
- FAD + tridecanoyl-CoA => (2E)-tridecenoyl-CoA + FADH2 in the mitochondria. MAR03186 (EC 1.3.8.7, 1.3.8.8, 1.3.8.9, 1.3.99.-), encoded by ACADVL or ACADL or ACADM or ACAD9.
- (2E)-tridecenoyl-CoA + H2O => 3-hydroxytridecanoyl-CoA in the mitochondria. MAR03187 (EC 4.2.1.17), encoded by HADHA and EHHADH and ECHS1.
- 3-hydroxytridecanoyl-CoA + NAD+ => 3-oxotridecanoyl-CoA + H+ + NADH in the mitochondria. MAR03188 (EC 1.1.1.35, 1.1.1.211), encoded by HSD17B10 and HADHA and HADH.
- 3-oxotridecanoyl-CoA + CoA => acetyl-CoA + undecanoyl-CoA in the mitochondria. MAR03189 (EC 2.3.1.16, 1.1.1.211), encoded by HADHA and HADHB and ACAA2.
- FAD + undecanoyl-CoA => (2E)-undecenoyl-CoA + FADH2 in the mitochondria. MAR03190 (EC 1.3.8.7, 1.3.99.-), encoded by ACADM or ACAD9.
- (2E)-undecenoyl-CoA + H2O => 3-hydroxyundecanoyl-CoA in the mitochondria. MAR03191 (EC 4.2.1.17), encoded by HADHA and EHHADH and ECHS1.
- 3-hydroxyundecanoyl-CoA + NAD+ => 3-oxoundecanoyl-CoA + H+ + NADH in the mitochondria. MAR03192 (EC 1.1.1.35, 1.1.1.211), encoded by HSD17B10 and HADHA and HADH.
- 3-oxoundecanoyl-CoA + CoA => acetyl-CoA + nonanoyl-CoA in the mitochondria. MAR03193 (EC 2.3.1.16, 1.1.1.211), encoded by HADHA and HADHB and ACAA2.
- FAD + nonanoyl-CoA => (2E)-nonenoyl-CoA + FADH2 in the mitochondria. MAR03194 (EC 1.3.8.7, 1.3.99.-), encoded by ACADM or ACAD9.
- (2E)-nonenoyl-CoA + H2O => 3-hydroxynonanoyl-CoA in the mitochondria. MAR03195 (EC 4.2.1.17), encoded by HADHA and EHHADH and ECHS1.
- 3-hydroxynonanoyl-CoA + NAD+ => 3-oxononanoyl-CoA + H+ + NADH in the mitochondria. MAR03196 (EC 1.1.1.35, 1.1.1.211), encoded by HSD17B10 and HADHA and HADH.
- 3-oxononanoyl-CoA + CoA => acetyl-CoA + heptanoyl-CoA in the mitochondria. MAR03197 (EC 2.3.1.16, 1.1.1.211), encoded by HADHA and HADHB and ACAA2.
- FAD + heptanoyl-CoA => (2E)-heptenoyl-CoA + FADH2 in the mitochondria. MAR03198 (EC 1.3.8.7, 1.3.99.-), encoded by ACADM or ACAD9.
- (2E)-heptenoyl-CoA + H2O => 3-hydroxyheptanoyl-CoA in the mitochondria. MAR03199 (EC 4.2.1.17), encoded by HADHA and EHHADH and ECHS1.
- 3-hydroxyheptanoyl-CoA + NAD+ => 3-oxoheptanoyl-CoA + H+ + NADH in the mitochondria. MAR03200 (EC 1.1.1.35, 1.1.1.211), encoded by HSD17B10 and HADHA and HADH.
- 3-oxoheptanoyl-CoA + CoA => acetyl-CoA + pentanoyl-CoA in the mitochondria. MAR03201 (EC 2.3.1.16, 1.1.1.211), encoded by HADHA and HADHB and ACAA2.
- FAD + pentanoyl-CoA => (2E)-pentenoyl-CoA + FADH2 in the mitochondria. MAR03202 (EC 1.3.8.5), encoded by ACADSB.
- (2E)-pentenoyl-CoA + H2O => 3-hydroxypentanoyl-CoA in the mitochondria. MAR03203 (EC 4.2.1.17), encoded by HADHA and EHHADH and ECHS1.
- 3-hydroxypentanoyl-CoA + NAD+ => 3-oxopentanoyl-CoA + H+ + NADH in the mitochondria. MAR03204 (EC 1.1.1.35, 1.1.1.211), encoded by HSD17B10 and HADHA and HADH.
- 3-oxopentanoyl-CoA + CoA => acetyl-CoA + propanoyl-CoA in the mitochondria. MAR03205 (EC 2.3.1.16, 1.1.1.211), encoded by HADHA and HADHB and ACAA2. KEGG R00927.
- (10Z)-heptadecenoyl-CoA + 7 CoA + 6 FAD + 7 H2O + 7 NAD+ => 7 acetyl-CoA + 6 FADH2 + 7 H+ + 7 NADH + propanoyl-CoA in the mitochondria. MAR03396, no gene assigned.
- 9-heptadecenoyl-CoA + 7 CoA + 6 FAD + 7 H2O + 7 NAD+ => 7 acetyl-CoA + 6 FADH2 + 7 H+ + 7 NADH + propanoyl-CoA in the mitochondria. MAR03397, no gene assigned.